# Cobalamin transport and metabolism - Ralstonia pickettii 12D
KEGG pathway rpf04980
Organism: Ralstonia pickettii 12D (Prokaryotes > Bacteria > Betaproteobacteria > Ralstonia)
The steps and any description are KEGG's general ones. This genome's genes are matched to them by orthology.
Class: Organismal Systems > Digestive system

Interactions and regulation (reference wiring, genes placed by orthology):
Rpic12D_2493 [MMAB] activates Cob(II)alamin by binding.

Genes:
Rpic12D_2493: ATP/cobalamin adenosyltransferase [K00798; EC 2.5.1.17]
Rpic12D_0155: methionine synthase [K00548; EC 2.1.1.13]
Rpic12D_0156: homocysteine S-methyltransferase [K00548; EC 2.1.1.13]
